Pathway: Flagellar assembly - Leptospira interrogans serovar Linhai
KEGG pathway lis02040
Organism: Leptospira interrogans serovar Linhai (Prokaryotes > Bacteria > Spirochaetota > Leptospira)
Projected from a reference pathway through KEGG orthologs, so not all of it need apply to this organism.
Class: Cellular Processes > Cell motility

Genes
  fliE (LIL_10298): flagellar hook-basal body protein FliE [K02408]
  fliF (LIL_11512): flagellar MS-ring protein [K02409]
  fliG2 (LIL_11513): flagellar switch complex protein [K02410]
  fliG1 (LIL_10024): flagellar switch complex protein [K02410]
  fliG3 (LIL_12023): flagellar switch complex protein [K02410]
  fliH (LIL_11514): flagellar assembly protein H [K02411]
  fliI (LIL_11511): endoflagellar biosynthesis/type III secretory pathway ATPase [K02412; EC 7.4.2.8]
  fliJ (LIL_11510): endoflagellar biosynthesis chaperone [K02413]
  fliK (LIL_11313): putative flagellar protein [K02414]
  fliL (LIL_10634): flagellar basal body-associated protein FliL [K02415]
  fliM (LIL_11959): flagellar motor switch protein FliM [K02416]
  fliN1 (LIL_11490): endoflagellar motor switch protein [K02417]
  fliN2 (LIL_11969): endoflagellar motor switch protein [K02417]
  fliO (LIL_11491): endoflagellar biogenesis protein [K02418]
  fliP (LIL_11492): flagellar biosynthesis protein FliP [K02419]
  fliQ (LIL_11493): endoflagellar biosynthesis pathway protein [K02420]
  fliR (LIL_11494): flagellar biosynthetic protein [K02421]
  flhA (LIL_11496): endoflagellar biosynthesis protein [K02400]
  flhB (LIL_11495): flagellar biosynthesis protein FlhB [K02401]
  flgA (LIL_11452): endoflagellar basal body P-ring biosynthesis protein [K02386]
  flgB (LIL_10300): flagellar basal body rod protein FlgB [K02387]
  flgC1 (LIL_10299): flagellar basal body rod protein FlgC [K02388]
  flgD (LIL_11314): flagellar hook assembly scaffolding protein [K02389]
  flgE (LIL_11315): flagellar hook protein FlgE [K02390]
  flgG2 (LIL_12156): flagellar basal body rod protein FlgG [K02391]
  flgG1 (LIL_11451): flagellar basal body rod protein FlgG [K02392]
  flgH (LIL_11453): flagellar L-ring protein precursor [K02393]
  flgI (LIL_11454): flagellar basal body P-ring protein [K02394]
  LIL_11455: cell envelope rod binding protein [K02395]
  flgK (LIL_13555): flagellar hook-associated protein FlgK [K02396]
  LIL_13554: flagellar hook-associated protein FlgL [K02397]
  LIL_12013: flagellin protein [K02406]
  LIL_12014: endoflagellar filament core protein [K02406]
  LIL_11652: endoflagellar filament core protein [K02406]
  flgL (LIL_11653): endoflagellar hook-filament protein [K02406]
  LIL_13048: endoflagellar filament core protein [K02406]
  fliD (LIL_10757): flagellar hook-associated protein FliD [K02407]
  fliS (LIL_11779): endoflagellar biosynthesis chaperone [K02422]
  motA1 (LIL_10632): endoflagellar motor protein A [K02556]
  motA2 (LIL_13027): endoflagellar motor protein A [K02556]
  motB1 (LIL_10633): endoflagellar motor protein [K02557]
  motB2 (LIL_11836): endoflagellar motor protein [K02557]
  motB3 (LIL_13167): endoflagellar motor protein [K02557]
  motB4 (LIL_13442): endoflagellar motor protein [K02557]
  rpoD (LIL_11821): RNA polymerase sigma-70 factor [K03086]
  rpoN (LIL_11665): DNA-directed RNA polymerase sigma-54 subunit [K03092]
  LIL_11500: RNA polymerase sigma factor WhiG [K02405]
